Selenoamino acid metabolism in an organism or community that the file does not name
Subsystem of BiGG (Jingyi-Cai/OptME), a genome-scale metabolic model of an organism or community that the file does not name. It holds 33 reactions.
The model file names no subsystems; reactions are grouped by the subsystem or pathway that their identifiers have in BiGG, VMH, KEGG or MetaCyc, so a group may be only a fragment of its pathway.

reaction | equation | compartment | EC | gene rule | PMID
Selenomethionine adenosyltransferase | ATP + H2O + Selenomethionine -> Phosphate + Diphosphate + Se-Adenosylselenomethionine | cytosol | 2.5.1.6 | - | -
Se-adenosyl-seleno-L-methionine nuclear transport | Se-Adenosylselenomethionine [cytosol] <-> Se-Adenosylselenomethionine [nucleus] | several | - | - | -
RN0002 | 5-Methyltetrahydrofolate + Selenohomocysteine -> H+ + Selenomethionine + 5,6,7,8-Tetrahydrofolate | nucleus | - | - | -
Se-Adenosylselenohomocysteine hydrolase | H2O + Se-Adenosylselenohomocysteine -> Adenosine + Selenohomocysteine | cytosol | 3.3.1.1 | - | -
Se-Adenosylselenohomocysteine hydrolase | H2O + Se-Adenosylselenohomocysteine <-> Adenosine + H+ + Selenohomocysteine | cytosol | 3.3.1.1 | - | -
Selanocystathionine beta-synthase | Selenohomocysteine + L-Serine -> H2O + Selenocystathionine | cytosol | 4.2.1.22 | - | -
Selanocystathionine g-lyase | H2O + Selenocystathionine -> 2-Oxobutanoate + Ammonium + Selenocysteine | cytosol | 4.4.1.1 | - | -
Selenocysteine lyase | Dithiothreitol + Selenocysteine -> L-Alanine + Oxidized dithiothreitol + H+ + Selenide | cytosol | - | - | -
Selenophosphate synthase | ATP + H2O + Selenide -> AMP + Phosphate + Selenophosphate | cytosol | 2.7.9.3 | - | -
Selenophosphate synthase | ATP + H2O + Selenide -> AMP + 2 H+ + Phosphate + Selenophosphate | cytosol | 2.7.9.3 | - | -
O3-Acetyl-L-serine acetate-lyase (adding hydrogen sulfide), cytosol | O-Acetyl-L-serine + Selenide -> Acetate + 2 H+ + Selenocysteine | cytosol | 2.5.1.47 | - | -
O-Phosphorylhomoserine succinate-lyase (adding cysteine), cytosol | H+ + O-Phospho-L-homoserine + Selenocysteine -> Phosphate + Selenocystathionine | cytosol | 2.5.1 | - | -
Selenocystathionine L-homocysteine-lyase (deaminating), cytosol | H2O + Selenocystathionine -> H+ + Ammonium + Pyruvate + Selenohomocysteine | cytosol | 4.4.1.8 | - | -
Selenocysteine reductase | H+ + Pyridoxine 5'-phosphate + Selenocysteine -> L-Alanine + Pyridoxal 5'-phosphate + Selenide | cytosol | - | - | -
Selenocysteine lyase (nadph) | NADPH + Selenocysteine -> L-Alanine + NADP+ + Selenide | cytosol | - | - | -
Selenocysteine lyase | Pyridoxine 5'-phosphate + Selenocysteine -> L-Alanine + H+ + Pyridoxal 5'-phosphate + Selenide | cytosol | - | - | -
O-Acetylhomoserine succinate-lyase (adding cysteine), cytosol | O Acetyl L homoserine + Selenocysteine -> Acetate + Selenocystathionine | cytosol | 2.5.1.48 | - | -
O-Succinyl-L-homoserine succinate-lyase (adding cysteine), cytosol | Selenocysteine + O-Succinyl-L-homoserine -> Selenocystathionine + Succinate | cytosol | 2.5.1.48 | - | -
Se-adenosyl-seleno-L-homocysteine nuclear transport | Se-Adenosylselenohomocysteine [cytosol] <-> Se-Adenosylselenohomocysteine [nucleus] | several | - | - | -
Selenate adenylyltransferase | ATP + H+ + Selenate -> Adenylylselenate + Diphosphate | cytosol | 2.7.7.4 | - | -
Adenylyl-selenate kinase | Adenylylselenate + ATP -> 3'-Phosphoadenylylselenate + ADP + H+ | cytosol | 2.7.1.25 | - | -
O3-Acetyl-L-serine acetate-lyase (adding hydrogen sulfide), chloroplast | O-Acetyl-L-serine + Selenide -> Acetate + 2 H+ + Selenocysteine | chloroplast | 2.5.1.47 | - | -
O-Acetylhomoserine succinate-lyase (adding cysteine), chloroplast | O Acetyl L homoserine + Selenocysteine -> Acetate + Selenocystathionine | chloroplast | 2.5.1.48 | - | -
Selenocystathionine L-homocysteine-lyase (deaminating), chloroplast | H2O + Selenocystathionine -> H+ + Ammonium + Pyruvate + Selenohomocysteine | chloroplast | 4.4.1.8 | - | -
O-Succinyl-L-homoserine succinate-lyase (adding cysteine), chloroplast | Selenocysteine + O-Succinyl-L-homoserine -> Selenocystathionine + Succinate | chloroplast | 2.5.1.48 | - | -
O-Phosphorylhomoserine succinate-lyase (adding cysteine), chloroplast | H+ + O-Phospho-L-homoserine + Selenocysteine -> Phosphate + Selenocystathionine | chloroplast | 2.5.1 | - | -
Selenite:ferredoxin oxidoreductase, cytosol | 6 Reduced ferredoxin + Selenite -> 6 Oxidized ferredoxin + 3 H2O + 6 H+ + Selenide | cytosol | 1.8.7.1 | - | -
Selenite:ferredoxin oxidoreductase, mitochondria | 6 Reduced ferredoxin + Selenite -> 6 Oxidized ferredoxin + 3 H2O + 6 H+ + Selenide | mitochondrion | 1.8.7.1 | - | -
O3-Acetyl-L-serine acetate-lyase (adding hydrogen sulfide), mitochondria | O-Acetyl-L-serine + Selenide -> Acetate + 2 H+ + Selenocysteine | mitochondrion | 2.5.1.47 | - | -
Selenide, water dikinase | ATP + H2O + Selenide -> AMP + 2 H+ + Phosphate + Selenophosphate | mitochondrion | 2.7.9.3 | - | -
RN0001 | H+ + NADPH + O2 + Selenomethionine -> Selenomethionine se-oxide + H2O + NADP+ | cytosol | - | - | -
RN0002 | 5-Methyltetrahydrofolate + Selenohomocysteine -> H+ + Selenomethionine + 5,6,7,8-Tetrahydrofolate | endoplasmic reticulum | - | - | -
RN0001 | H+ + NADPH + O2 + Selenomethionine -> Selenomethionine se-oxide + H2O + NADP+ | endoplasmic reticulum | - | - | -